One subsystem of 1403338.3 (emmamglass/Bacterial_Pathogens_GENRE_Database), a genome-scale metabolic model of Porphyromonas gingivalis A7A1-28: 9 reactions and 10 genes.
The model file names no subsystems; reactions are grouped by the subsystem or pathway that their identifiers have in BiGG, VMH, KEGG or MetaCyc, so a group may be only a fragment of its pathway.
Identifiers like pgi:PG_0925 are KEGG genes, often of other species, which seem to stand in for this genome's matching genes.

1. ATP:5-fluorodeoxyuridine 5'-phosphotransferase, EC 2.7.1.21
   Floxuridine + ATP <-> 5-Fluorodeoxyuridine monophosphate + ADP + H+  (cytosol)
   Genes: pgi:PG_0925

2. 5'-deoxy-5-fluorocytidine aminohydrolase, EC 3.5.4.5
   5'-Deoxy-5-fluorocytidine + H2O + H+ <-> Doxifluridine + NH3  (cytosol)
   Genes: pgi:PG_0030

3. 6-Methylthiopurine 5'-Monophosphate Ribonucleotide:Diphosphate Phospho-D-Ribosyltransferase, EC 2.4.2.8
   6-Methylmercaptopurine + PRPP <-> 6-Methylthioinosine-5'-monophosphate + PPi + H+  (cytosol)
   Genes: pgi:PG_0792

4. 6-Thioinosine 5'-Monophosphate:Diphosphate Phospho-D-Ribosyltransferase, EC 2.4.2.8
   Mercaptopurine + PRPP <-> 6-Thioinosine 5'-monophosphate + PPi + H+  (cytosol)
   Genes: pgi:PG_0792

5. 6-thioinosine 5'-monophosphate:NAD+ oxidoreductase, EC 1.1.1.205
   6-Thioinosine 5'-monophosphate + H2O + NAD <-> 6-Thioxanthine 5'-monophosphate + NADH + H+  (cytosol)
   Genes: tko:TK0194 or pgi:PG_0523 or mig:Metig_1011

6. 6-Thioxanthine 5'-Monophosphate:L-Glutamine Amido-Ligase (Amp-Forming), EC 6.3.5.2
   H2O + ATP + L-Glutamine + 6-Thioxanthine 5'-monophosphate <-> 6-Thioguanosine monophosphate + PPi + AMP + L-Glutamate + 3 H+  (cytosol)
   Genes: pgt:PGTDC60_1715

7. 6-Thioguanosine Monophosphate:Diphosphate Phospho-D-Ribosyltransferase, EC 2.4.2.8
   Thioguanine + PRPP <-> 6-Thioguanosine monophosphate + PPi + H+  (cytosol)
   Genes: pgi:PG_0792

8. 5-fluorouridine:phosphate alpha-D-ribosyltransferase, EC 2.4.2.3
   5-FU + Ribose 1-phosphate -> 5-Fluorouridine + Phosphate  (cytosol)
   Genes: pgi:PG_1371

9. ATP:5-fluorouridine 5'-phosphotransferase, EC 2.7.1.48
   5-Fluorouridine + ATP <-> 5-Fluorouridine monophosphate + ADP + H+  (cytosol)
   Genes: pgn:PGN_1722 or pgt:PGTDC60_0557

Genes: pgi:PG_0925, tko:TK0194, pgi:PG_0523, mig:Metig_1011, pgi:PG_0030, pgn:PGN_1722, pgt:PGTDC60_0557, pgi:PG_0792, pgi:PG_1371, pgt:PGTDC60_1715

Subsystem: Drug metabolism - other enzymes